blankName (saracardoso/Metabolic_Models): Fatty acid activation (endoplasmic reticular)
Organism: Homo sapiens
55 reactions and 11 genes.

1. MAR02942, EC 6.2.1.3
   AMP + lauroyl-CoA + PPi <-> ATP + CoA + lauric acid  (endoplasmic reticulum)
   Genes: ACSL4 or ACSBG1 or ACSL3 or ACSBG2 or SLC27A2 or ACSL1 or ACSL6 or ACSL5 or MEIKIN

2. MAR02943, EC 6.2.1.3
   AMP + PPi + tridecanoyl-CoA <-> ATP + CoA + tridecylic acid  (endoplasmic reticulum)
   Genes: ACSL4 or ACSBG1 or ACSL3 or ACSBG2 or SLC27A2 or ACSL1 or ACSL6 or ACSL5 or MEIKIN

3. MAR02944, EC 6.2.1.3
   AMP + myristoyl-CoA + PPi <-> ATP + CoA + myristic acid  (endoplasmic reticulum)
   Genes: ACSL4 or ACSBG1 or ACSL3 or ACSBG2 or SLC27A2 or ACSL1 or ACSL6 or ACSL5 or MEIKIN

4. MAR02945, EC 6.2.1.3
   5-tetradecenoyl-CoA + AMP + PPi <-> ATP + CoA + physeteric acid  (endoplasmic reticulum)
   Genes: ACSL4 or ACSBG1 or ACSL3 or ACSBG2 or SLC27A2 or ACSL1 or ACSL6 or ACSL5 or MEIKIN

5. MAR02946, EC 6.2.1.3
   (9E)-tetradecenoic acid + ATP + CoA <-> (9E)-tetradecenoyl-CoA + AMP + PPi  (endoplasmic reticulum)
   Genes: ACSL4 or ACSBG1 or ACSL3 or ACSBG2 or SLC27A2 or ACSL1 or ACSL6 or ACSL5 or MEIKIN

6. MAR02947, EC 6.2.1.3
   (7Z)-tetradecenoic acid + ATP + CoA <-> (7Z)-tetradecenoyl-CoA + AMP + PPi  (endoplasmic reticulum)
   Genes: ACSL4 or ACSBG1 or ACSL3 or ACSBG2 or SLC27A2 or ACSL1 or ACSL6 or ACSL5 or MEIKIN

7. MAR02948, EC 6.2.1.3
   AMP + pentadecanoyl-CoA + PPi <-> ATP + CoA + pentadecylic acid  (endoplasmic reticulum)
   Genes: ACSL4 or ACSBG1 or ACSL3 or ACSBG2 or SLC27A2 or ACSL1 or ACSL6 or ACSL5 or MEIKIN

8. MAR02949, EC 6.2.1.3
   AMP + palmitoyl-CoA + PPi -> ATP + CoA + palmitate  (endoplasmic reticulum)
   Genes: ACSL4 or ACSBG1 or ACSL3 or ACSBG2 or SLC27A2 or ACSL1 or ACSL6 or ACSL5 or MEIKIN
   Evidence: PMID 8584017, 10548543, 17379924, 17681178, 10548543 Closed in the default model.

9. MAR02951, EC 6.2.1.3
   7-hexadecenoyl-CoA + AMP + PPi <-> 7-palmitoleic acid + ATP + CoA  (endoplasmic reticulum)
   Genes: ACSL4 or ACSBG1 or ACSL3 or ACSBG2 or SLC27A2 or ACSL1 or ACSL6 or ACSL5 or MEIKIN

10. MAR02952, EC 6.2.1.3
   AMP + palmitoleoyl-CoA + PPi <-> ATP + CoA + palmitolate  (endoplasmic reticulum)
   Genes: ACSL4 or ACSBG1 or ACSL3 or ACSBG2 or SLC27A2 or ACSL1 or ACSL6 or ACSL5 or MEIKIN
   Evidence: PMID 8584017, 9784915, 10479480

11. MAR02954, EC 6.2.1.3
   AMP + heptadecanoyl-CoA + PPi <-> ATP + CoA + margaric acid  (endoplasmic reticulum)
   Genes: ACSL4 or ACSBG1 or ACSL3 or ACSBG2 or SLC27A2 or ACSL1 or ACSL6 or ACSL5 or MEIKIN

12. MAR02955, EC 6.2.1.3
   (10Z)-heptadecenoic acid + ATP + CoA <-> (10Z)-heptadecenoyl-CoA + AMP + PPi  (endoplasmic reticulum)
   Genes: ACSL4 or ACSBG1 or ACSL3 or ACSBG2 or SLC27A2 or ACSL1 or ACSL6 or ACSL5 or MEIKIN

13. MAR02956, EC 6.2.1.3
   9-heptadecenoyl-CoA + AMP + PPi <-> 9-heptadecylenic acid + ATP + CoA  (endoplasmic reticulum)
   Genes: ACSL4 or ACSBG1 or ACSL3 or ACSBG2 or SLC27A2 or ACSL1 or ACSL6 or ACSL5 or MEIKIN

14. MAR02957, EC 6.2.1.3
   AMP + PPi + stearoyl-CoA <-> ATP + CoA + stearate  (endoplasmic reticulum)
   Genes: ACSL4 or ACSBG1 or ACOT2 or ACSL3 or ACSBG2 or SLC27A2 or ACSL1 or ACSL6 or ACOT4 or ACSL5 or MEIKIN
   Evidence: PMID 8584017

15. MAR02959, EC 6.2.1.3
   ATP + CoA + oleate -> AMP + oleoyl-CoA + PPi  (endoplasmic reticulum)
   Genes: ACSL4 or ACSBG1 or ACSL3 or ACSBG2 or SLC27A2 or ACSL1 or ACSL6 or ACSL5 or MEIKIN
   Evidence: PMID 8584017

16. MAR02961, EC 6.2.1.3
   (9E)-octadecenoyl-CoA + AMP + PPi <-> ATP + CoA + elaidate  (endoplasmic reticulum)
   Genes: ACSL4 or ACSBG1 or ACSL3 or ACSBG2 or SLC27A2 or ACSL1 or ACSL6 or ACSL5 or MEIKIN

17. MAR02962, EC 6.2.1.3
   (13Z)-octadecenoic acid + ATP + CoA <-> (13Z)-octadecenoyl-CoA + AMP + PPi  (endoplasmic reticulum)
   Genes: ACSL4 or ACSBG1 or ACSL3 or ACSBG2 or SLC27A2 or ACSL1 or ACSL6 or ACSL5 or MEIKIN

18. MAR02963, EC 6.2.1.3
   AMP + cis-vaccenoyl-CoA + PPi <-> ATP + cis-vaccenic acid + CoA  (endoplasmic reticulum)
   Genes: ACSL4 or ACSBG1 or ACSL3 or ACSBG2 or SLC27A2 or ACSL1 or ACSL6 or ACSL5 or MEIKIN

19. MAR02964, EC 6.2.1.3
   (6Z,9Z)-octadecadienoic acid + ATP + CoA <-> (6Z,9Z)-octadecadienoyl-CoA + AMP + PPi  (endoplasmic reticulum)
   Genes: ACSL4 or ACSBG1 or ACSL3 or ACSBG2 or SLC27A2 or ACSL1 or ACSL6 or ACSL5 or MEIKIN

20. MAR02965, EC 6.2.1.3
   AMP + nonadecanoyl-CoA + PPi <-> ATP + CoA + nonadecylic acid  (endoplasmic reticulum)
   Genes: ACSL4 or ACSBG1 or ACSL3 or ACSBG2 or SLC27A2 or ACSL1 or ACSL6 or ACSL5 or MEIKIN

21. MAR02966, EC 6.2.1.3
   AMP + eicosanoyl-CoA + PPi <-> ATP + CoA + eicosanoate  (endoplasmic reticulum)
   Genes: ACSL4 or ACSBG1 or ACSL3 or ACSBG2 or SLC27A2 or ACSL1 or ACSL6 or ACSL5 or MEIKIN

22. MAR02967, EC 6.2.1.3
   (11Z)-eicosenoyl-CoA + AMP + PPi <-> ATP + cis-gondoic acid + CoA  (endoplasmic reticulum)
   Genes: ACSL4 or ACSBG1 or ACSL3 or ACSBG2 or SLC27A2 or ACSL1 or ACSL6 or ACSL5 or MEIKIN

23. MAR02968, EC 6.2.1.3
   (13Z)-eicosenoic acid + ATP + CoA <-> (13Z)-eicosenoyl-CoA + AMP + PPi  (endoplasmic reticulum)
   Genes: ACSL4 or ACSBG1 or ACSL3 or ACSBG2 or SLC27A2 or ACSL1 or ACSL6 or ACSL5 or MEIKIN

24. MAR02969, EC 6.2.1.3
   9-eicosenoic acid + ATP + CoA <-> 9-eicosenoyl-CoA + AMP + PPi  (endoplasmic reticulum)
   Genes: ACSL4 or ACSBG1 or ACSL3 or ACSBG2 or SLC27A2 or ACSL1 or ACSL6 or ACSL5 or MEIKIN

25. MAR02970, EC 6.2.1.3
   (8Z,11Z)-eicosadienoyl-CoA + AMP + PPi <-> 8,11-eicosadienoic acid + ATP + CoA  (endoplasmic reticulum)
   Genes: ACSL4 or ACSBG1 or ACSL3 or ACSBG2 or SLC27A2 or ACSL1 or ACSL6 or ACSL5 or MEIKIN

26. MAR02971, EC 6.2.1.3
   (5Z,8Z,11Z)-eicosatrienoyl-CoA + AMP + PPi <-> ATP + CoA + mead acid  (endoplasmic reticulum)
   Genes: ACSL4 or ACSBG1 or ACSL3 or ACSBG2 or SLC27A2 or ACSL1 or ACSL6 or ACSL5 or MEIKIN

27. MAR02972, EC 6.2.1.3
   AMP + heneicosanoyl-CoA + PPi <-> ATP + CoA + henicosanoic acid  (endoplasmic reticulum)
   Genes: ACSL4 or ACSBG1 or ACSL3 or ACSBG2 or SLC27A2 or ACSL1 or ACSL6 or ACSL5 or MEIKIN

28. MAR02973, EC 6.2.1.3
   AMP + docosanoyl-CoA + PPi -> ATP + behenic acid + CoA  (endoplasmic reticulum)
   Genes: ACSL4 or ACSBG1 or ACSL3 or ACSBG2 or SLC27A2 or ACSL1 or ACSL6 or ACSL5 or MEIKIN Closed in the default model.

29. MAR02974, EC 6.2.1.3
   (13Z)-docosenoyl-CoA + AMP + PPi <-> ATP + cis-erucic acid + CoA  (endoplasmic reticulum)
   Genes: ACSL4 or ACSBG1 or ACSL3 or ACSBG2 or SLC27A2 or ACSL1 or ACSL6 or ACSL5 or MEIKIN

30. MAR02975, EC 6.2.1.3
   (11Z)-docosenoyl-CoA + AMP + PPi <-> ATP + cis-cetoleic acid + CoA  (endoplasmic reticulum)
   Genes: ACSL4 or ACSBG1 or ACSL3 or ACSBG2 or SLC27A2 or ACSL1 or ACSL6 or ACSL5 or MEIKIN

31. MAR02976, EC 6.2.1.3
   AMP + PPi + tricosanoyl-CoA <-> ATP + CoA + tricosanoic acid  (endoplasmic reticulum)
   Genes: ACSL4 or ACSBG1 or ACSL3 or ACSBG2 or SLC27A2 or ACSL1 or ACSL6 or ACSL5 or MEIKIN

32. MAR02977, EC 6.2.1.3
   AMP + PPi + tetracosanoyl-CoA <-> ATP + CoA + lignocerate  (endoplasmic reticulum)
   Genes: ACSL4 or ACSBG1 or ACSL3 or ACSBG2 or SLC27A2 or ACSL1 or ACSL6 or ACSL5 or MEIKIN

33. MAR02978, EC 6.2.1.3
   (15Z)-tetracosenoyl-CoA + AMP + PPi <-> ATP + CoA + nervonic acid  (endoplasmic reticulum)
   Genes: ACSL4 or ACSBG1 or ACSL3 or ACSBG2 or SLC27A2 or ACSL1 or ACSL6 or ACSL5 or MEIKIN

34. MAR02979, EC 6.2.1.3
   AMP + hexacosanoyl-CoA + PPi <-> ATP + cerotic acid + CoA  (endoplasmic reticulum)
   Genes: ACSL4 or ACSBG1 or ACSL3 or ACSBG2 or SLC27A2 or ACSL1 or ACSL6 or ACSL5 or MEIKIN

35. MAR02980, EC 6.2.1.3
   AMP + hexacosenoyl-CoA + PPi <-> ATP + CoA + ximenic acid  (endoplasmic reticulum)
   Genes: ACSL4 or ACSBG1 or ACSL3 or ACSBG2 or SLC27A2 or ACSL1 or ACSL6 or ACSL5 or MEIKIN

36. MAR02981, EC 6.2.1.3
   AMP + linolenoyl-CoA + PPi <-> ATP + CoA + linolenate  (endoplasmic reticulum)
   Genes: ACSL4 or ACSBG1 or ACSL3 or ACSBG2 or SLC27A2 or ACSL1 or ACSL6 or ACSL5 or MEIKIN

37. MAR02982, EC 6.2.1.3
   (6Z,9Z,12Z,15Z)-octadecatetraenoyl-CoA + AMP + PPi <-> ATP + CoA + stearidonic acid  (endoplasmic reticulum)
   Genes: ACSL4 or ACSBG1 or ACSL3 or ACSBG2 or SLC27A2 or ACSL1 or ACSL6 or ACSL5 or MEIKIN

38. MAR02983, EC 6.2.1.3
   (8Z,11Z,14Z,17Z)-eicosatetraenoyl-CoA + AMP + PPi <-> ATP + CoA + omega-3-arachidonic acid  (endoplasmic reticulum)
   Genes: ACSL4 or ACSBG1 or ACSL3 or ACSBG2 or SLC27A2 or ACSL1 or ACSL6 or ACSL5 or MEIKIN

39. MAR02984, EC 6.2.1.3
   (5Z,8Z,11Z,14Z,17Z)-eicosapentaenoyl-CoA + AMP + PPi -> ATP + CoA + EPA  (endoplasmic reticulum)
   Genes: ACSL4 or ACSBG1 or ACSL3 or ACSBG2 or SLC27A2 or ACSL1 or ACSL6 or ACSL5 or MEIKIN
   Evidence: PMID 10479480, 9784915, 10479480, 9784915 Closed in the default model.

40. MAR02985, EC 6.2.1.3
   (7Z,10Z,13Z,16Z,19Z)-docosapentaenoyl-CoA + AMP + PPi <-> ATP + CoA + DPA  (endoplasmic reticulum)
   Genes: ACSL4 or ACSBG1 or ACSL3 or ACSBG2 or SLC27A2 or ACSL1 or ACSL6 or ACSL5 or MEIKIN

41. MAR02986, EC 6.2.1.3
   (9Z,12Z,15Z,18Z,21Z)-TPA + ATP + CoA <-> (9Z,12Z,15Z,18Z,21Z)-tetracosapentaenoyl-CoA + AMP + PPi  (endoplasmic reticulum)
   Genes: ACSL4 or ACSBG1 or ACSL3 or ACSBG2 or SLC27A2 or ACSL1 or ACSL6 or ACSL5 or MEIKIN

42. MAR02987, EC 6.2.1.3
   (6Z,9Z,12Z,15Z,18Z,21Z)-THA + ATP + CoA <-> (6Z,9Z,12Z,15Z,18Z,21Z)-tetracosahexaenoyl-CoA + AMP + PPi  (endoplasmic reticulum)
   Genes: ACSL4 or ACSBG1 or ACSL3 or ACSBG2 or SLC27A2 or ACSL1 or ACSL6 or ACSL5 or MEIKIN
   Evidence: PMID 9784915, 9784915

43. MAR02988, EC 6.2.1.3
   (4Z,7Z,10Z,13Z,16Z,19Z)-docosahexaenoyl-CoA + AMP + PPi <-> ATP + CoA + DHA  (endoplasmic reticulum)
   Genes: ACSL4 or ACSBG1 or ACSL3 or ACSBG2 or SLC27A2 or ACSL1 or ACSL6 or ACSL5 or MEIKIN

44. MAR02989, EC 6.2.1.3
   (11Z,14Z,17Z)-eicosatrienoic acid + ATP + CoA <-> (11Z,14Z,17Z)-eicosatrienoyl-CoA + AMP + PPi  (endoplasmic reticulum)
   Genes: ACSL4 or ACSBG1 or ACSL3 or ACSBG2 or SLC27A2 or ACSL1 or ACSL6 or ACSL5 or MEIKIN

45. MAR02990, EC 6.2.1.3
   13,16,19-docosatrienoic acid + ATP + CoA <-> 13,16,19-docosatrienoyl-CoA + AMP + PPi  (endoplasmic reticulum)
   Genes: ACSL4 or ACSBG1 or ACSL3 or ACSBG2 or SLC27A2 or ACSL1 or ACSL6 or ACSL5 or MEIKIN

46. MAR02991, EC 6.2.1.3
   AMP + linoleoyl-CoA + PPi -> ATP + CoA + linoleate  (endoplasmic reticulum)
   Genes: ACSL4 or ACSBG1 or ACSL3 or ACSBG2 or SLC27A2 or ACSL1 or ACSL6 or ACSL5 or MEIKIN
   Evidence: PMID 8584017 Closed in the default model.

47. MAR02992, EC 6.2.1.3
   AMP + gamma-linolenoyl-CoA + PPi <-> ATP + CoA + gamma-linolenate  (endoplasmic reticulum)
   Genes: ACSL4 or ACSBG1 or ACSL3 or ACSBG2 or SLC27A2 or ACSL1 or ACSL6 or ACSL5 or MEIKIN
   Evidence: PMID 8584017

48. MAR02994, EC 6.2.1.3
   AMP + dihomo-gamma-linolenoyl-CoA + PPi -> ATP + CoA + dihomo-gamma-linolenate  (endoplasmic reticulum)
   Genes: ACSL4 or ACSBG1 or ACSL3 or ACSBG2 or SLC27A2 or ACSL1 or ACSL6 or ACSL5 or MEIKIN Closed in the default model.

49. MAR02996, EC 6.2.1.3
   AMP + arachidonyl-CoA + PPi -> arachidonate + ATP + CoA  (endoplasmic reticulum)
   Genes: ACSL4 or ACSBG1 or ACSL3 or ACSBG2 or SLC27A2 or ACSL1 or ACSL6 or ACSL5 or MEIKIN
   Evidence: PMID 8584017, 12525535, 11889465 Closed in the default model.

50. MAR02998, EC 6.2.1.3
   (7Z,10Z,13Z,16Z)-docosatetraenoyl-CoA + AMP + PPi <-> adrenic acid + ATP + CoA  (endoplasmic reticulum)
   Genes: ACSL4 or ACSBG1 or ACSL3 or ACSBG2 or SLC27A2 or ACSL1 or ACSL6 or ACSL5 or MEIKIN

51. MAR02999, EC 6.2.1.3
   (9Z,12Z,15Z,18Z)-TTA + ATP + CoA <-> (9Z,12Z,15Z,18Z)-tetracosatetraenoyl-CoA + AMP + PPi  (endoplasmic reticulum)
   Genes: ACSL4 or ACSBG1 or ACSL3 or ACSBG2 or SLC27A2 or ACSL1 or ACSL6 or ACSL5 or MEIKIN

52. MAR03000, EC 6.2.1.3
   (6Z,9Z,12Z,15Z,18Z)-TPA + ATP + CoA <-> (6Z,9Z,12Z,15Z,18Z)-tetracosapentaenoyl-CoA + AMP + PPi  (endoplasmic reticulum)
   Genes: ACSL4 or ACSBG1 or ACSL3 or ACSBG2 or SLC27A2 or ACSL1 or ACSL6 or ACSL5 or MEIKIN
   Evidence: PMID 10479480, 9784915, 10479480, 9784915

53. MAR03001, EC 6.2.1.3
   (4Z,7Z,10Z,13Z,16Z)-DPA + ATP + CoA <-> (4Z,7Z,10Z,13Z,16Z)-docosapentaenoyl-CoA + AMP + PPi  (endoplasmic reticulum)
   Genes: ACSL4 or ACSBG1 or ACSL3 or ACSBG2 or SLC27A2 or ACSL1 or ACSL6 or ACSL5 or MEIKIN

54. MAR03002, EC 6.2.1.3
   (11Z,14Z)-eicosadienoic acid + ATP + CoA <-> (11Z,14Z)-eicosadienoyl-CoA + AMP + PPi  (endoplasmic reticulum)
   Genes: ACSL4 or ACSBG1 or ACSL3 or ACSBG2 or SLC27A2 or ACSL1 or ACSL6 or ACSL5 or MEIKIN

55. MAR03003, EC 6.2.1.3
   (13Z,16Z)-docosadienoic acid + ATP + CoA <-> (13Z,16Z)-docosadienoyl-CoA + AMP + PPi  (endoplasmic reticulum)
   Genes: ACSL4 or ACSBG1 or ACSL3 or ACSBG2 or SLC27A2 or ACSL1 or ACSL6 or ACSL5 or MEIKIN